# Cardiolipin Biosynthesis CL(14:0/20:3(11Z,14Z,17Z)/18:2(9Z,12Z)/16:0) (SMP0201929)

Organism: Homo sapiens
Category: Metabolic

## Description
Cardiolipin (CL) is an important component of the inner mitochondrial membrane where it constitutes about 20% of the total lipid composition. It is essential for the optimal function of numerous enzymes that are involved in mitochondrial energy metabolism (Wikipedia). Cardiolipin biosynthesis occurs mainly in the mitochondria, but there also exists an alternative synthesis route for CDP-diacylglycerol that takes place in the endoplasmic reticulum. This second route may supplement this pathway. All membrane-localized enzymes are coloured dark green in the image. First, dihydroxyacetone phosphate (or glycerone phosphate) from glycolysis is used by the cytosolic enzyme glycerol-3-phosphate dehydrogenase [NAD(+)] to synthesize sn-glycerol 3-phosphate. Second, the mitochondrial outer membrane enzyme glycerol-3-phosphate acyltransferase esterifies an acyl-group to the sn-1 position of sn-glycerol 3-phosphate to form 1-acyl-sn-glycerol 3-phosphate (lysophosphatidic acid or LPA). Third, the enzyme 1-acyl-sn-glycerol-3-phosphate acyltransferase converts LPA into phosphatidic acid (PA or 1,2-diacyl-sn-glycerol 3-phosphate) by esterifying an acyl-group to the sn-2 position of the glycerol backbone. PA is then transferred to the inner mitochondrial membrane to continue cardiolipin synthesis. Fourth, magnesium-dependent phosphatidate cytidylyltransferase catalyzes the conversion of PA into CDP-diacylglycerol. Fifth, CDP-diacylglycerol--glycerol-3-phosphate 3-phosphatidyltransferase synthesizes phosphatidylglycerophosphate (PGP). Sixth, phosphatidylglycerophosphatase and protein-tyrosine phosphatase dephosphorylates PGP to form phosphatidylglycerol (PG). Last, cardiolipin synthase catalyzes the synthesis of cardiolipin by transferring a phosphatidyl group from a second CDP-diacylglycerol to PG. It requires a divalent metal cation cofactor.

## Reactions among these elements
1. Dihydroxyacetone phosphate + NADH => Glycerol 3-phosphate + NAD; catalyst: Glycerol-3-phosphate dehydrogenase [NAD(+)], cytoplasmic (GPD1)
2. Tetradecanoyl-CoA  + Glycerol 3-phosphate => Coenzyme A + LysoPA(14:0/0:0); catalyst: Glycerol-3-phosphate acyltransferase (GPAM), glycerol-3-phosphate acyltransferase

## Proteins
Glycerol-3-phosphate dehydrogenase [NAD(+)], cytoplasmic (GPD1, P21695); 1-Acyl-sn-glycerol-3-phosphate acyltransferase epsilon (AGPAT5, Q9NUQ2); Phosphatidate cytidylyltransferase 2 (CDS2, O95674); CDP-diacylglycerol--glycerol-3-phosphate 3-phosphatidyltransferase, mitochondrial (PGS1, Q32NB8); Phosphatidylglycerophosphatase and protein-tyrosine phosphatase 1 (PTPMT1, Q8WUK0); Cardiolipin synthase (CRLS1, Q9UJA2); Glycerol-3-phosphate acyltransferase

## Genes in the diagram
GPAM

## Metabolites
CDP-DG(18:2(9Z,12Z)/16:0); Coenzyme A; Cytidine monophosphate; Cytidine triphosphate; Dihydroxyacetone phosphate; Eicosatrienoyl-CoA; Glycerol 3-phosphate; Hydrogen Ion; LysoPA(14:0/0:0); NAD; NADH; PG(16:0/16:0); Phosphate; Pyrophosphate; Tetradecanoyl-CoA ; Water

## References
PMID 16678169, PMID 21173190, PMID 22409430, PMID 18238778, PMID 24549054, PMID 7772607, PMID 14702039, PMID 17974005